One subsystem of Gut microbiome atlas model msp_0229, a genome-scale metabolic model of Prevotella sp. 885 (metagenomic species pangenome msp_0229): 14 reactions.
The model file names no subsystems; reactions are grouped by the subsystem or pathway that their identifiers have in BiGG, VMH, KEGG or MetaCyc, so a group may be only a fragment of its pathway.

1. D-Glucitol:NAD+ 2-oxidoreductase, EC 1.1.1.14, 1.1.1.15
   NAD + Sorbitol ⇌ NADH + H+ + D-Fructose  (cytosol)

2. L-Fuculose-1-phosphate lactaldehyde-lyase, EC 4.1.2.17
   L-Fuculose1-phosphate ⇌ Glycerone-phosphate + L-Lactaldehyde  (cytosol)

3. L-Rhamnulose-1-phosphate lactaldehyde-lyase, EC 4.1.2.19
   L-Rhamnulose 1-phosphate ⇌ Glycerone-phosphate + L-Lactaldehyde  (cytosol)

4. D-Fructose 1-phosphate D-glyceraldehyde-3-phosphate-lyase, EC 4.1.2.13
   D-fructose-1-phosphate → Glycerone-phosphate + D-Glyceraldehyde  (cytosol)

5. ATP:L-rhamnulose 1-phosphotransferase, EC 2.7.1.5
   ATP + L-Rhamnulose ⇌ ADP + L-Rhamnulose 1-phosphate  (cytosol)

6. ATP:6-deoxy-L-galactose 1-phosphotransferase, EC 2.7.1.52
   ATP + L-Fucose ⇌ ADP + L-Fucose 1-phosphate  (cytosol)

7. L-Fucose ketol-isomerase, EC 5.3.1.25
   L-Fucose ⇌ L-Fuculose  (cytosol)

8. Protein-N(pai)-phosphohistidine:sugar N(pai)-phosphotransferase, EC 2.7.1.69
   H+ + D-Mannose + Protein N-pros-phosphohistidine → D-mannose-6-phosphate + Protein histidine  (cytosol)

9. D-Mannose 6-phosphate 1,6-phosphomutase, EC 5.4.2.8
   D-mannose-6-phosphate ⇌ D-Mannose1-phosphate  (cytosol)

10. GTP:alpha-D-mannose-1-phosphate guanylyltransferase, EC 2.7.7.13
   GTP + D-Mannose1-phosphate ⇌ PPi + GDP-mannose  (cytosol)

11. GDPmannose 4,6-hydro-lyase, EC 4.2.1.47
   GDP-mannose → H2O + GDP-4-dehydro-D-rhamnose  (cytosol)

12. GDP-6-deoxy-D-mannose:NAD+ 4-oxidoreductase, EC 1.1.1.187, 1.1.1.281
   NADH + H+ + GDP-4-dehydro-D-rhamnose → NAD + GDP-D-rhamnose  (cytosol)

13. GDP-6-deoxy-D-mannose:NADP+ 4-oxidoreductase, EC 1.1.1.187, 1.1.1.281
   NADP + GDP-D-rhamnose ⇌ NADPH + H+ + GDP-4-dehydro-D-rhamnose  (cytosol)

14. GDP-L-fucose:NADP+ 4-oxidoreductase (3,5-epimerizing), EC 1.1.1.271
   NADPH + H+ + GDP-4-dehydro-D-rhamnose → NADP + GDP-L-fucose  (cytosol)

Subsystem: Fructose and mannose metabolism